One subsystem of AGORA2 Helicobacter pylori GAM263BFi, a genome-scale metabolic model of Helicobacter pylori GAM263BFi, version 2.01: 3 reactions and 4 genes.
Reactions are grouped by the subsystem they have in other AGORA2 strains.

- H2O + imidazole-4-acetaldehyde + NAD+ -> 2 H+ + imidazol-4-ylacetate + NADH in the cytoplasm. Imidazole Acetaldeyde Dehydrogenase (EC 1.2.1.3), encoded by WP_001956385.1.
- H2O + Indole-3-acetamide -> indole-3-acetate + Ammonium in the cytoplasm. iad[c] amidohydrolase (EC 3.5.1.4), encoded by HMPREF1419_RS06490.
- 4-Imidazolone-5-propanoate + H2O -> N-Formimidoyl-L-glutamate + H+ in the cytoplasm. Imidazolonepropionase (EC 3.5.2.7), encoded by HMPREF1419_RS04440 or WP_025451348.1.

Genes: WP_001956385.1, HMPREF1419_RS06490, HMPREF1419_RS04440, WP_025451348.1

Subsystem: Histidine metabolism